Methionine and cysteine metabolism in Parabacteroides goldsteinii dnLKV18
Subsystem of AGORA2 Parabacteroides goldsteinii dnLKV18, a genome-scale metabolic model of Parabacteroides goldsteinii dnLKV18, version 2.01. It holds 15 reactions and 29 genes.
Reactions are grouped by the subsystem they have in other AGORA2 strains.

reaction | equation | compartment | EC | gene rule | PMID
Adenosylhomocysteinase | S-Adenosyl-L-homocysteine + Water ⇌ Adenosine + L-homocysteine | cytoplasm | 3.3.1.1 | g.31352.CDS.3068 | -
O-Acetyl-L-homoserine acetate-lyase | O-Acetyl-L-homoserine + Reduced thioredoxin + thiosulfate(2-) ⇌ Acetate + proton + L-homocysteine + Sulfite + Oxidized thioredoxin | cytoplasm | 2.5.1.49 | 1235789.3.peg.1656 or 1235789.3.peg.221 or 1235789.3.peg.2857 | -
cysteine synthase (Thiosulfate) | O-Acetyl-L-serine + Reduced thioredoxin + thiosulfate(2-) ⇌ Acetate + L-cysteine + proton + Sulfite + Oxidized thioredoxin | cytoplasm | 2.5.1.47 | 1235789.3.peg.228 | -
L-methionine-S-oxide reductase, reversible | L-Methionine Sulfoxide + Reduced thioredoxin ⇌ Water + L-methionine + Oxidized thioredoxin | cytoplasm | 1.8.4.13, 1.8.4.14 | g.31352.CDS.786 or g.31352.CDS.542 | -
Methionine Adenosyltransferase | ATP + Water + L-methionine → S-Adenosyl-L-methionine + hydrogenphosphate + Diphosphate | cytoplasm | 2.5.1.6 | g.31352.CDS.4983 | -
Cystathionine Beta-Synthase | L-homocysteine + L-serine → L-cystathionine + Water | cytoplasm | 4.2.1.22 | 1235789.3.228_5.peg | -
cystathionine b-lyase | L-cystathionine + Water → L-homocysteine + Ammonium + Pyruvate | cytoplasm | 4.4.1.8 | 1235789.3.3425_18.peg | -
Methionine Synthase | 5-Methyltetrahydrofolate + L-homocysteine → proton + L-methionine + 5,6,7,8-Tetrahydrofolate | cytoplasm | 2.1.1.13 | 1235789.3.2382.peg or 1235789.3.2831.peg | -
O-acetylhomoserine (thiol)-lyase | O-Acetyl-L-homoserine + Hydrogen sulfide → Acetate + proton + L-homocysteine | cytoplasm | 2.5.1.49 | 1235789.3.1656.peg or 1235789.3.221.peg or 1235789.3.2857.peg | -
homoserine O-succinyltransferase | L-homoserine + Succinyl-CoA → Coenzyme A + O-Succinyl-L-homoserine | cytoplasm | 2.3.1.46 | 1235789.3.4764.peg | -
O-succinylhomoserine lyase (H2S), irreversible | Hydrogen sulfide + O-Succinyl-L-homoserine → proton + L-homocysteine + Succinate | cytoplasm | 4.2.99.9 | g.31352.CDS.2157 or g.31352.CDS.1803 or g.31352.CDS.331 | -
3-Mercaptopyruvate Sulfurtransferase | hydrogen cyanide + 3-mercaptopyruvate → proton + Pyruvate + thiocyanate | cytoplasm | 2.8.1.2 | g.31352.CDS.2604 | -
Serine acetyltransferase (EC 2.3.1.30) | Acetyl-CoA + L-serine → O-Acetyl-L-serine + Coenzyme A | cytoplasm | 2.3.1.30 | 1235789.3.13_3.peg or 1235789.3.1757_4.peg or 1235789.3.2664_3.peg or 1235789.3.3882_1.peg or 1235789.3.4596_1.peg or 1235789.3.4689_4.peg or 1235789.3.5303_4.peg or 1235789.3.937_1.peg | -
cysteine synthase | O-Acetyl-L-serine + Hydrogen sulfide → Acetate + L-cysteine + proton | cytoplasm | 2.5.1.47 | 1235789.3.228_5.peg | -
L-Serine Ammonia-Lyase Ec:4.3.1.17 | L-serine → Ammonium + Pyruvate | cytoplasm | 4.3.1.17 | g.31352.CDS.79 | -